Fatty acid synthesis in an organism or community that the file does not name
Subsystem of WT_bin_22_pep (JianfengLiu1/Biohydrogen_GEMs_iMeta), a genome-scale metabolic model of an organism or community that the file does not name. It holds 4 reactions and 1 gene.
The model file names no subsystems; reactions are grouped by the subsystem or pathway that their identifiers have in BiGG, VMH, KEGG or MetaCyc, so a group may be only a fragment of its pathway.

1. Fatty acid biosynthesis (n-C14:1) (FASC141ACP)
   Dodecanoyl-ACP (n-C12:0ACP) + 2 H+ + Malonyl-[acyl-carrier protein] + NADPH => Acyl carrier protein + CO2 + H2O + NADP+ + Cis-tetradec-7-enoyl-[acyl-carrier protein] (n-C14:1)  (cytosol)
   Genes: WT_bin_22_GM001186

2. B-ketoacyl synthetase (octadecanoate) (KAS13), EC 2.3.1.41
   Acetyl-CoA + 23 H+ + 8 Malonyl CoA + 16 NADPH => 8 CO2 + 9 CoA + 7 H2O + 16 NADP+ + Octadecanoate (n-C18:0)  (cytosol)
   Genes: WT_bin_22_GM001186

3. B-ketoacyl synthetase (n-C18:1) (KAS17)
   Acetyl-CoA + 22 H+ + 8 Malonyl CoA + 15 NADPH => 8 CO2 + 9 CoA + 7 H2O + 15 NADP+ + Octadecenoate (n-C18:1)  (cytosol)
   Genes: WT_bin_22_GM001186

4. B-ketoacyl synthetase (n-C16:1) (KAS7)
   Acetyl-CoA + 19 H+ + 7 Malonyl CoA + 13 NADPH => 7 CO2 + 8 CoA + 6 H2O + Hexadecenoate (n-C16:1) + 13 NADP+  (cytosol)
   Genes: WT_bin_22_GM001186